AGORA2 Enterococcus faecalis TX0860: Zeatin biosynthesis
Organism: Enterococcus faecalis TX0860
3 reactions and 3 genes.

1. 2-Isopentenyl-diphosphate:ATP delta2-isopentenyltransferase (2IPDPIPT)
   ATP + Dimethylallyl diphosphate + proton <-> Isopentenyladenosine-5-triphosphate + Diphosphate  (cytosol)
   Genes: WP_002387594.1 or HMPREF9515_RS13870

2. O-Acetyl-L-serine acetate-lyase (adding N6-substituted adenine) (ASAL)
   O-Acetyl-L-serine + trans-Zeatin <-> Acetate + proton + Lupinate  (cytosol)
   Genes: WP_002363948.1

3. 2-Isopentenyl-diphosphate:ADP delta2-isopentenyltransferase (IPDPIPT)
   ADP + Dimethylallyl diphosphate + proton <-> Isopnetenyladenosine-5-diphosphate + Diphosphate  (cytosol)
   Genes: WP_002387594.1 or HMPREF9515_RS13870

Genes: WP_002387594.1, HMPREF9515_RS13870, WP_002363948.1